Pyrimidine catabolism in Escherichia coli KTE141
Subsystem of AGORA2 Escherichia coli KTE141, a genome-scale metabolic model of Escherichia coli KTE141, version 2.01. It holds 16 reactions and 22 genes.

1. ATP:2-deoxy-5-hydroxymethylcytidine-5-diphosphate phosphotransferase (2DOHMC5DPT)
   2-Deoxy-5-hydroxymethylcytidine-5-diphosphate + ATP <=> 2-Deoxy-5-hydroxymethylcytidine-5-triphosphate + ADP  (cytosol)
   Genes: WP_000963841.1

2. Cytosine Deaminase (CSND), EC 3.5.4.1
   cytosine + Water + proton => Ammonium + uracil  (cytosol)
   Genes: WP_000069181.1 or A1YS_RS19005
   Rhea 20608; KEGG R00974; MetaNetX MNXR96927

3. Pyrimidine-Nucleoside Phosphorylase (Uracil) (PYNP2r), EC 2.4.2.2, 2.4.2.3
   hydrogenphosphate + Uridine <=> alpha-D-Ribose 1-phosphate + uracil  (cytosol)
   Genes: WP_000045178.1 or A1YS_RS01590
   Rhea 24391; KEGG R01876; MetaNetX MNXR103377

4. dCTP aminohydrolase (dUMP-forming) (DCTPAH)
   dCTP + 2 Water => dUMP + Ammonium + Diphosphate  (cytosol)
   Genes: A1YS_RS09795 or WP_000553553.1
   MetaNetX MNXR93919

5. 5-Nucleotidase (dUMP) (NTD1), EC 3.1.3.5, 3.1.3.89
   dUMP + Water => Deoxyuridine + hydrogenphosphate  (cytosol)
   Genes: (A1YS_RS00815 or A1YS_RS00800 or A1YS_RS00810 or A1YS_RS18400) or A1YS_RS07215
   Rhea 29358; KEGG R02102; MetaNetX MNXR102028

6. Dihydropyrimidinase (5, 6-Dihydrouracil) (DHPM1), EC 3.5.2.2
   5,6-dihydrouracil + Water => N-carbamoyl-beta-alaninate + proton  (cytosol)
   Genes: A1YS_RS10695 or A1YS_RS21920
   Rhea 16124; KEGG R02269; MetaNetX MNXR97432

7. Dihydropyrimidinase (Dihydrothymine) (DHPM2), EC 3.5.2.2
   5,6-dihydrothymine + Water => 3-Ureidoisobutyrate + proton  (cytosol)
   Genes: A1YS_RS21920 or A1YS_RS10695
   MetaNetX MNXR97433

8. DUTP Diphosphatase (DUTPDP), EC 3.6.1.-, 3.6.1.23, 3.6.1.9
   dUTP + Water => dUMP + proton + Diphosphate  (cytosol)
   Genes: (A1YS_RS02655 or WP_000976070.1) or (WP_001305111.1 or A1YS_RS05495 or WP_000892317.1)
   Rhea 10251; KEGG R02100; MetaNetX MNXR97822

9. 5-Methylcytosine aminohydrolase (MCSNAH1r), EC 3.5.4.1
   5-Methylcytosine + Water + proton => Ammonium + Thymine  (cytosol)
   Genes: WP_000069181.1 or A1YS_RS19005
   MetaNetX MNXR83288

10. Thymidine Phosphorylase (TMDPP), EC 2.4.2.2, 2.4.2.4
   hydrogenphosphate + Thymidine <=> 2-Deoxy-D-ribose 1-phosphate + Thymine  (cytosol)
   Genes: WP_000477811.1 or A1YS_RS20910
   KEGG R01570; MetaNetX MNXR104887

11. 5-Nucleotidase (UMP) (NTD2), EC 3.1.3.5
   Water + UMP => hydrogenphosphate + Uridine  (cytosol)
   Genes: A1YS_RS00800 or A1YS_RS18400 or A1YS_RS00810 or A1YS_RS00815
   Rhea 29362; KEGG R00963; MetaNetX MNXR102032

12. 5-Nucleotidase (dCMP) (NTD3), EC 3.1.3.5, 3.1.3.89
   dCMP + Water => Deoxycytidine + hydrogenphosphate  (cytosol)
   Genes: A1YS_RS00800 or A1YS_RS00810 or A1YS_RS00815 or A1YS_RS18400
   Rhea 29366; KEGG R01664; MetaNetX MNXR102033

13. Deoxycytidine Deaminase (DCYTD), EC 3.5.4.5
   Deoxycytidine + Water + proton => Deoxyuridine + Ammonium  (cytosol)
   Genes: (A1YS_RS09795 or WP_000553553.1) or A1YS_RS18175
   Rhea 13436; KEGG R02485; MetaNetX MNXR97207

14. 5-Nucleotidase (CMP) (NTD4), EC 3.1.3.5, 3.1.3.91
   CMP + Water => Cytidine + hydrogenphosphate  (cytosol)
   Genes: A1YS_RS18400 or A1YS_RS00800 or A1YS_RS00810 or A1YS_RS00815
   Rhea 29370; KEGG R00511; MetaNetX MNXR102034

15. Cytidine Deaminase (CYTD), EC 3.5.4.5
   Cytidine + Water + proton => Ammonium + Uridine  (cytosol)
   Genes: (WP_000553553.1 or A1YS_RS09795) or A1YS_RS18175
   Rhea 16072; KEGG R01878; MetaNetX MNXR97039

16. 5-Nucleotidase (dTMP) (NTD5), EC 3.1.3.35, 3.1.3.5, 3.1.3.89
   dTMP + Water => hydrogenphosphate + Thymidine  (cytosol)
   Genes: A1YS_RS00810 or A1YS_RS00800 or A1YS_RS00815 or A1YS_RS18400
   Rhea 11083; KEGG R01569; MetaNetX MNXR102035